Biosynthesis of secondary metabolites - Thermoclostridium stercorarium subsp. stercorarium DSM 8532 (part 1 of 2)
KEGG pathway css01110
Organism: Thermoclostridium stercorarium subsp. stercorarium DSM 8532 (Prokaryotes > Bacteria > Clostridia > Thermoclostridium)
The steps and any description are KEGG's general ones. This genome's genes are matched to them by orthology.
Class: Pathway map

[Valine/isoleucine biosynthesis, pyruvate => valine / 2-oxobutanoate => isoleucine (module M00019, complete in this genome)]
1) Pyruvate <=> (S)-2-Acetolactate. (S)-2-Acetolactate + CO2 <=> 2 Pyruvate (R00226, EC 2.2.1.6). Catalysed by acetolactate synthase I/II/III large subunit: ilvB (Cst_c13820); acetolactate synthase I/III small subunit: ilvH (Cst_c13800).
2) (S)-2-Acetolactate <=> 3-Hydroxy-3-methyl-2-oxobutanoic acid (R05071, EC 1.1.1.86). Catalysed by ketol-acid reductoisomerase: ilvC (Cst_c13790).
3) 3-Hydroxy-3-methyl-2-oxobutanoic acid <=> (R)-2,3-Dihydroxy-3-methylbutanoate. (R)-2,3-Dihydroxy-3-methylbutanoate + NADP+ <=> 3-Hydroxy-3-methyl-2-oxobutanoic acid + NADPH + H+ (R04440, EC 1.1.1.86). Catalysed by ketol-acid reductoisomerase: ilvC.
- Alternative to steps 2-3: (S)-2-Acetolactate => (R)-2,3-Dihydroxy-3-methylbutanoate. (R)-2,3-Dihydroxy-3-methylbutanoate + NADP+ <=> (S)-2-Acetolactate + NADPH + H+ (R04439, EC 1.1.1.86). Catalysed by ketol-acid reductoisomerase: ilvC.
4) (R)-2,3-Dihydroxy-3-methylbutanoate <=> 3-Methyl-2-oxobutanoic acid. (R)-2,3-Dihydroxy-3-methylbutanoate <=> 3-Methyl-2-oxobutanoic acid + H2O (R04441, EC 4.2.1.9). Catalysed by dihydroxy-acid dehydratase: ilvD (Cst_c13810).
5) 3-Methyl-2-oxobutanoic acid <=> L-Valine. L-Valine + 2-Oxoglutarate <=> 3-Methyl-2-oxobutanoic acid + L-Glutamate (R01214, EC 2.6.1.42). Catalysed by branched-chain amino acid aminotransferase: ilvK (Cst_c12730).
6) New starting compound: 2-Oxobutanoate <=> (S)-2-Aceto-2-hydroxybutanoate. Pyruvate + 2-Oxobutanoate <=> (S)-2-Aceto-2-hydroxybutanoate + CO2 (R08648, EC 2.2.1.6). Catalysed by acetolactate synthase I/II/III large subunit: ilvB; acetolactate synthase I/III small subunit: ilvH.
7) (S)-2-Aceto-2-hydroxybutanoate <=> (R)-3-Hydroxy-3-methyl-2-oxopentanoate (R05069, EC 1.1.1.86). Catalysed by ketol-acid reductoisomerase: ilvC.
8) (R)-3-Hydroxy-3-methyl-2-oxopentanoate <=> (R)-2,3-Dihydroxy-3-methylpentanoate. (R)-2,3-Dihydroxy-3-methylpentanoate + NADP+ <=> (R)-3-Hydroxy-3-methyl-2-oxopentanoate + NADPH + H+ (R05068, EC 1.1.1.86). Catalysed by ketol-acid reductoisomerase: ilvC.
9) (R)-2,3-Dihydroxy-3-methylpentanoate <=> (S)-3-Methyl-2-oxopentanoic acid. (R)-2,3-Dihydroxy-3-methylpentanoate <=> (S)-3-Methyl-2-oxopentanoic acid + H2O (R05070, EC 4.2.1.9). Catalysed by dihydroxy-acid dehydratase: ilvD.
10) (S)-3-Methyl-2-oxopentanoic acid <=> L-Isoleucine. L-Isoleucine + 2-Oxoglutarate <=> (S)-3-Methyl-2-oxopentanoic acid + L-Glutamate (R02199, EC 2.6.1.42). Catalysed by branched-chain amino acid aminotransferase: ilvK.

[Lysine biosynthesis, DAP aminotransferase pathway, aspartate => lysine (module M00527, complete in this genome)]
1) L-Aspartate <=> 4-Phospho-L-aspartate. ATP + L-Aspartate <=> ADP + 4-Phospho-L-aspartate (R00480, EC 2.7.2.4). Catalysed by aspartate kinase: lysC (Cst_c12860).
2) 4-Phospho-L-aspartate <=> L-Aspartate 4-semialdehyde. L-Aspartate 4-semialdehyde + Orthophosphate + NADP+ <=> 4-Phospho-L-aspartate + NADPH + H+ (R02291, EC 1.2.1.11). Catalysed by aspartate-semialdehyde dehydrogenase: asd (Cst_c11910).
3) L-Aspartate 4-semialdehyde <=> (2S,4S)-4-Hydroxy-2,3,4,5-tetrahydrodipicolinate. L-Aspartate 4-semialdehyde + Pyruvate <=> (2S,4S)-4-Hydroxy-2,3,4,5-tetrahydrodipicolinate + H2O (R10147, EC 4.3.3.7). Catalysed by 4-hydroxy-tetrahydrodipicolinate synthase: dapA (Cst_c11900).
4) (2S,4S)-4-Hydroxy-2,3,4,5-tetrahydrodipicolinate <=> 2,3,4,5-Tetrahydrodipicolinate. 2,3,4,5-Tetrahydrodipicolinate + NAD+ + H2O <=> (2S,4S)-4-Hydroxy-2,3,4,5-tetrahydrodipicolinate + NADH + H+ (R04198, EC 1.17.1.8). Catalysed by 4-hydroxy-tetrahydrodipicolinate reductase: dapB (Cst_c11890). Alternatively: 2,3,4,5-Tetrahydrodipicolinate + NADP+ + H2O <=> (2S,4S)-4-Hydroxy-2,3,4,5-tetrahydrodipicolinate + NADPH + H+ (R04199, EC 1.17.1.8). Catalysed by 4-hydroxy-tetrahydrodipicolinate reductase: dapB.
5) 2,3,4,5-Tetrahydrodipicolinate <=> LL-2,6-Diaminoheptanedioate. LL-2,6-Diaminoheptanedioate + 2-Oxoglutarate <=> 2,3,4,5-Tetrahydrodipicolinate + L-Glutamate + H2O (R07613, EC 2.6.1.83). Catalysed by LL-diaminopimelate aminotransferase: dapL1 (Cst_c09590), dapL2 (Cst_c16890).
6) LL-2,6-Diaminoheptanedioate <=> meso-2,6-Diaminoheptanedioate (R02735, EC 5.1.1.7). Catalysed by diaminopimelate epimerase: Cst_c04860, dapF (Cst_c09580).
7) meso-2,6-Diaminoheptanedioate <=> L-Lysine. meso-2,6-Diaminoheptanedioate <=> L-Lysine + CO2 (R00451, EC 4.1.1.20). Catalysed by diaminopimelate decarboxylase: lysA (Cst_c20050).

[Tryptophan biosynthesis, chorismate => tryptophan (module M00023, complete in this genome)]
1) Chorismate <=> Anthranilate. Chorismate + Ammonia <=> Anthranilate + Pyruvate + H2O (R00985, EC 4.1.3.27). Catalysed by anthranilate synthase component I: trpE (Cst_c20190); anthranilate synthase component II: trpGD (Cst_c20180). Alternatively: Chorismate + L-Glutamine <=> Anthranilate + Pyruvate + L-Glutamate (R00986, EC 4.1.3.27). Catalysed by anthranilate synthase component I: trpE; anthranilate synthase component II: trpGD.
2) Anthranilate <=> N-(5-Phospho-D-ribosyl)anthranilate. N-(5-Phospho-D-ribosyl)anthranilate + Diphosphate <=> Anthranilate + 5-Phospho-alpha-D-ribose 1-diphosphate (R01073, EC 2.4.2.18). Catalysed by anthranilate phosphoribosyltransferase: trpD (Cst_c20170).
3) N-(5-Phospho-D-ribosyl)anthranilate <=> 1-(2-Carboxyphenylamino)-1-deoxy-D-ribulose 5-phosphate (R03509, EC 5.3.1.24). Catalysed by phosphoribosylanthranilate isomerase: trpF (Cst_c20150).
4) 1-(2-Carboxyphenylamino)-1-deoxy-D-ribulose 5-phosphate <=> Indoleglycerol phosphate. 1-(2-Carboxyphenylamino)-1-deoxy-D-ribulose 5-phosphate <=> Indoleglycerol phosphate + CO2 + H2O (R03508, EC 4.1.1.48). Catalysed by indole-3-glycerol phosphate synthase: trpC (Cst_c20160).
5) Indoleglycerol phosphate <=> L-Tryptophan. L-Serine + Indoleglycerol phosphate <=> L-Tryptophan + D-Glyceraldehyde 3-phosphate + H2O (R02722, EC 4.2.1.20). Catalysed by tryptophan synthase alpha chain: trpA (Cst_c20130); tryptophan synthase beta chain: trpB (Cst_c20140); tryptophan synthase beta chain: trpB2 (Cst_c20570).

[Leucine biosynthesis, 2-oxoisovalerate => 2-oxoisocaproate (module M00432, complete in this genome)]
1) 3-Methyl-2-oxobutanoic acid + Acetyl-CoA <=> alpha-Isopropylmalate. alpha-Isopropylmalate + CoA <=> Acetyl-CoA + 3-Methyl-2-oxobutanoic acid + H2O (R01213, EC 2.3.3.13). Catalysed by 2-isopropylmalate synthase: leuA1 (Cst_c10780).
2) alpha-Isopropylmalate <=> (2R,3S)-3-Isopropylmalate. alpha-Isopropylmalate <=> 2-Isopropylmaleate + H2O (R03968, EC 4.2.1.33). Catalysed by 3-isopropylmalate/(R)-2-methylmalate dehydratase large subunit: leuC (Cst_c13850); 3-isopropylmalate/(R)-2-methylmalate dehydratase small subunit: leuD (Cst_c13840). Then: (2R,3S)-3-Isopropylmalate <=> 2-Isopropylmaleate + H2O (R04001, EC 4.2.1.33). Catalysed by 3-isopropylmalate/(R)-2-methylmalate dehydratase large subunit: leuC; 3-isopropylmalate/(R)-2-methylmalate dehydratase small subunit: leuD.
3) (2R,3S)-3-Isopropylmalate => 4-Methyl-2-oxopentanoate. (2R,3S)-3-Isopropylmalate + NAD+ <=> (2S)-2-Isopropyl-3-oxosuccinate + NADH + H+ (R04426, EC 1.1.1.85). Catalysed by 3-isopropylmalate dehydrogenase: leuB (Cst_c13830). Then: 4-Methyl-2-oxopentanoate + CO2 <=> (2S)-2-Isopropyl-3-oxosuccinate (R01652). Non-enzymatic.

[Cysteine biosynthesis, serine => cysteine (module M00021, complete in this genome)]
1) L-Serine <=> O-Acetyl-L-serine. L-Serine + Acetyl-CoA <=> O-Acetyl-L-serine + CoA (R00586, EC 2.3.1.30). Catalysed by serine O-acetyltransferase: cysE (Cst_c02640).
2) O-Acetyl-L-serine + Hydrogen sulfide <=> L-Cysteine. O-Acetyl-L-serine + Hydrogen sulfide <=> L-Cysteine + Acetate (R00897, EC 2.5.1.47). Catalysed by cysteine synthase: cysK (Cst_c19740).

[Histidine biosynthesis, PRPP => histidine (module M00026, partly present)]
1) 5-Phospho-alpha-D-ribose 1-diphosphate <=> 1-(5-Phospho-D-ribosyl)-ATP. 1-(5-Phospho-D-ribosyl)-ATP + Diphosphate <=> ATP + 5-Phospho-alpha-D-ribose 1-diphosphate (R01071, EC 2.4.2.17). Catalysed by ATP phosphoribosyltransferase: hisG (Cst_c24830); ATP phosphoribosyltransferase regulatory subunit: hisZ (Cst_c24840).
2) 1-(5-Phospho-D-ribosyl)-ATP <=> Phosphoribosyl-AMP. 1-(5-Phospho-D-ribosyl)-ATP + H2O <=> Phosphoribosyl-AMP + Diphosphate (R04035, EC 3.6.1.31). Catalysed by phosphoribosyl-ATP pyrophosphohydrolase: hisE (Cst_c24620).
3) Phosphoribosyl-AMP <=> 5-(5-Phospho-D-ribosylaminoformimino)-1-(5-phosphoribosyl)-imidazole-4-carboxamide. Reaction R04037. No gene is listed for this step.
4) 5-(5-Phospho-D-ribosylaminoformimino)-1-(5-phosphoribosyl)-imidazole-4-carboxamide <=> N-(5'-Phospho-D-1'-ribulosylformimino)-5-amino-1-(5''-phospho-D-ribosyl)-4-imidazolecarboxamide (R04640, EC 5.3.1.16). Catalysed by phosphoribosylformimino-5-aminoimidazole carboxamide ribotide isomerase: hisA (Cst_c24780).
5) N-(5'-Phospho-D-1'-ribulosylformimino)-5-amino-1-(5''-phospho-D-ribosyl)-4-imidazolecarboxamide <=> D-erythro-1-(Imidazol-4-yl)glycerol 3-phosphate. N-(5'-Phospho-D-1'-ribulosylformimino)-5-amino-1-(5''-phospho-D-ribosyl)-4-imidazolecarboxamide + L-Glutamine <=> D-erythro-1-(Imidazol-4-yl)glycerol 3-phosphate + 1-(5'-Phosphoribosyl)-5-amino-4-imidazolecarboxamide + L-Glutamate (R04558, EC 4.3.2.10). Catalysed by imidazole glycerol-phosphate synthase subunit HisF: hisF1 (Cst_c18330), hisF2 (Cst_c23050); imidazole glycerol-phosphate synthase subunit HisH: hisH (Cst_c18320).
6) D-erythro-1-(Imidazol-4-yl)glycerol 3-phosphate <=> 3-(Imidazol-4-yl)-2-oxopropyl phosphate. D-erythro-1-(Imidazol-4-yl)glycerol 3-phosphate <=> 3-(Imidazol-4-yl)-2-oxopropyl phosphate + H2O (R03457, EC 4.2.1.19). Catalysed by imidazoleglycerol-phosphate dehydratase: hisB (Cst_c24800).
7) 3-(Imidazol-4-yl)-2-oxopropyl phosphate <=> L-Histidinol phosphate. L-Histidinol phosphate + 2-Oxoglutarate <=> 3-(Imidazol-4-yl)-2-oxopropyl phosphate + L-Glutamate (R03243, EC 2.6.1.9). Catalysed by histidinol-phosphate aminotransferase: hisC1 (Cst_c02760), hisC2 (Cst_c24810).
8) L-Histidinol phosphate <=> L-Histidinol. L-Histidinol phosphate + H2O <=> L-Histidinol + Orthophosphate (R03013, EC 3.1.3.15). Catalysed by histidinol-phosphatase (PHP family): hisK (Cst_c06280).
9) L-Histidinol <=> L-Histidinal. L-Histidinol + NAD+ <=> L-Histidinal + NADH + H+ (R03012, EC 1.1.1.23). Catalysed by histidinol dehydrogenase: hisD (Cst_c24820).
10) L-Histidinal <=> L-Histidine. L-Histidinal + H2O + NAD+ <=> L-Histidine + NADH + H+ (R01163, EC 1.1.1.23). Catalysed by histidinol dehydrogenase: hisD.

[C5 isoprenoid biosynthesis, non-mevalonate pathway (module M00096, partly present)]
1) D-Glyceraldehyde 3-phosphate + Pyruvate <=> 1-Deoxy-D-xylulose 5-phosphate. Pyruvate + D-Glyceraldehyde 3-phosphate <=> 1-Deoxy-D-xylulose 5-phosphate + CO2 (R05636, EC 2.2.1.7). Catalysed by 1-deoxy-D-xylulose-5-phosphate synthase: dxs (Cst_c22470).
2) 1-Deoxy-D-xylulose 5-phosphate <=> 2-C-Methyl-D-erythritol 4-phosphate. 2-C-Methyl-D-erythritol 4-phosphate + NADP+ <=> 1-Deoxy-D-xylulose 5-phosphate + NADPH + H+ (R05688, EC 1.1.1.267). Catalysed by 1-deoxy-D-xylulose-5-phosphate reductoisomerase: dxr (Cst_c14300).
3) 2-C-Methyl-D-erythritol 4-phosphate <=> 4-(Cytidine 5'-diphospho)-2-C-methyl-D-erythritol. 2-C-Methyl-D-erythritol 4-phosphate + CTP <=> 4-(Cytidine 5'-diphospho)-2-C-methyl-D-erythritol + Diphosphate (R05633, EC 2.7.7.60). Catalysed by 2-C-methyl-D-erythritol 4-phosphate cytidylyltransferase: ispD2 (Cst_c02750).
4) 4-(Cytidine 5'-diphospho)-2-C-methyl-D-erythritol <=> 2-Phospho-4-(cytidine 5'-diphospho)-2-C-methyl-D-erythritol. 4-(Cytidine 5'-diphospho)-2-C-methyl-D-erythritol + ATP <=> 2-Phospho-4-(cytidine 5'-diphospho)-2-C-methyl-D-erythritol + ADP (R05634, EC 2.7.1.148). Catalysed by 4-diphosphocytidyl-2-C-methyl-D-erythritol kinase: ispE (Cst_c01240).
5) 2-Phospho-4-(cytidine 5'-diphospho)-2-C-methyl-D-erythritol <=> 2-C-Methyl-D-erythritol 2,4-cyclodiphosphate. 2-Phospho-4-(cytidine 5'-diphospho)-2-C-methyl-D-erythritol <=> 2-C-Methyl-D-erythritol 2,4-cyclodiphosphate + CMP (R05637, EC 4.6.1.12). Catalysed by 2-C-methyl-D-erythritol 2,4-cyclodiphosphate synthase: ispF (Cst_c23010).
6) 2-C-Methyl-D-erythritol 2,4-cyclodiphosphate <=> 1-Hydroxy-2-methyl-2-butenyl 4-diphosphate. 2-C-Methyl-D-erythritol 2,4-cyclodiphosphate + 2 Reduced ferredoxin <=> 1-Hydroxy-2-methyl-2-butenyl 4-diphosphate + H2O + 2 Oxidized ferredoxin (R08689, EC 1.17.7.1). Catalysed by (E)-4-hydroxy-3-methylbut-2-enyl-diphosphate synthase: ispG (Cst_c14280). Alternatively: 1-Hydroxy-2-methyl-2-butenyl 4-diphosphate + H2O + Oxidized flavodoxin <=> 2-C-Methyl-D-erythritol 2,4-cyclodiphosphate + Reduced flavodoxin (R10859, EC 1.17.7.3). Catalysed by (E)-4-hydroxy-3-methylbut-2-enyl-diphosphate synthase: ispG.
7) 1-Hydroxy-2-methyl-2-butenyl 4-diphosphate <=> Isopentenyl diphosphate. 1-Hydroxy-2-methyl-2-butenyl 4-diphosphate + 2 Reduced ferredoxin + 2 H+ <=> Isopentenyl diphosphate + 2 Oxidized ferredoxin + H2O (R05884, EC 1.17.7.4). Catalysed by 4-hydroxy-3-methylbut-2-en-1-yl diphosphate reductase: ispH (Cst_c15090).
8) Isopentenyl diphosphate <=> Dimethylallyl diphosphate. Reaction R01123. No gene is listed for this step.

[Shikimate pathway, phosphoenolpyruvate + erythrose-4P => chorismate (module M00022, partly present)]
1) Phosphoenolpyruvate + D-Erythrose 4-phosphate <=> 2-Dehydro-3-deoxy-D-arabino-heptonate 7-phosphate. Phosphoenolpyruvate + D-Erythrose 4-phosphate + H2O <=> 2-Dehydro-3-deoxy-D-arabino-heptonate 7-phosphate + Orthophosphate (R01826, EC 2.5.1.54). Catalysed by 3-deoxy-7-phosphoheptulonate synthase: aroF (Cst_c12910).
2) 2-Dehydro-3-deoxy-D-arabino-heptonate 7-phosphate <=> 3-Dehydroquinate. 2-Dehydro-3-deoxy-D-arabino-heptonate 7-phosphate <=> 3-Dehydroquinate + Orthophosphate (R03083, EC 4.2.3.4). Catalysed by 3-dehydroquinate synthase: aroB (Cst_c12920).
3) 3-Dehydroquinate <=> 3-Dehydroshikimate. 3-Dehydroquinate <=> 3-Dehydroshikimate + H2O (R03084, EC 4.2.1.10). Catalysed by 3-dehydroquinate dehydratase II: aroQ (Cst_c05280).
4) 3-Dehydroshikimate <=> Shikimate. Reaction R02413. No gene is listed for this step.
5) Shikimate <=> Shikimate 3-phosphate. ATP + Shikimate <=> ADP + Shikimate 3-phosphate (R02412, EC 2.7.1.71). Catalysed by shikimate kinase: aroK (Cst_c12970).
6) Shikimate 3-phosphate <=> 5-O-(1-Carboxyvinyl)-3-phosphoshikimate. Phosphoenolpyruvate + Shikimate 3-phosphate <=> Orthophosphate + 5-O-(1-Carboxyvinyl)-3-phosphoshikimate (R03460, EC 2.5.1.19). Catalysed by 3-phosphoshikimate 1-carboxyvinyltransferase: aroA (Cst_c12930).
7) 5-O-(1-Carboxyvinyl)-3-phosphoshikimate <=> Chorismate. 5-O-(1-Carboxyvinyl)-3-phosphoshikimate <=> Chorismate + Orthophosphate (R01714, EC 4.2.3.5). Catalysed by chorismate synthase: aroC (Cst_c12940).

[Threonine biosynthesis, aspartate => homoserine => threonine (module M00018, partly present)]
1) L-Aspartate <=> 4-Phospho-L-aspartate. Reaction R00480 (lysC), as in step 1 of module M00527.
2) 4-Phospho-L-aspartate <=> L-Aspartate 4-semialdehyde. Reaction R02291 (asd), as in step 2 of module M00527.
3) L-Aspartate 4-semialdehyde <=> L-Homoserine. L-Homoserine + NAD+ <=> L-Aspartate 4-semialdehyde + NADH + H+ (R01773, EC 1.1.1.3). Catalysed by homoserine dehydrogenase: hom (Cst_c03050). Alternatively: L-Homoserine + NADP+ <=> L-Aspartate 4-semialdehyde + NADPH + H+ (R01775, EC 1.1.1.3). Catalysed by homoserine dehydrogenase: hom.
4) L-Homoserine <=> O-Phospho-L-homoserine. Reaction R01771. No gene is listed for this step.
5) O-Phospho-L-homoserine <=> L-Threonine. O-Phospho-L-homoserine + H2O <=> L-Threonine + Orthophosphate (R01466, EC 4.2.3.1). Catalysed by threonine synthase: thrC (Cst_c14170).

[Ornithine-ammonia cycle (module M00978, partly present)]
1) Ammonia <=> L-Glutamine. ATP + L-Glutamate + Ammonia <=> ADP + Orthophosphate + L-Glutamine (R00253, EC 6.3.1.2). Catalysed by glutamine synthetase: glnA1 (Cst_c17780), glnA2 (Cst_c17850), glnA3 (Cst_c19160), glnA4 (Cst_c22890).
2) L-Glutamine <=> Carbamoyl phosphate. 2 ATP + L-Glutamine + HCO3- + H2O <=> 2 ADP + Orthophosphate + L-Glutamate + Carbamoyl phosphate (R00575, EC 6.3.5.5). Catalysed by carbamoyl-phosphate synthase large subunit: carB1 (Cst_c08260), carB2 (Cst_c23590); carbamoyl-phosphate synthase small subunit: carA (Cst_c08270).
3) Carbamoyl phosphate <=> L-Citrulline. Carbamoyl phosphate + L-Ornithine <=> Orthophosphate + L-Citrulline (R01398, EC 2.1.3.3). Catalysed by ornithine carbamoyltransferase: argF (Cst_c22690).
4) L-Citrulline <=> N-(L-Arginino)succinate. ATP + L-Citrulline + L-Aspartate <=> AMP + Diphosphate + N-(L-Arginino)succinate (R01954, EC 6.3.4.5). Catalysed by argininosuccinate synthase: argG (Cst_c14790).
5) N-(L-Arginino)succinate <=> L-Arginine. N-(L-Arginino)succinate <=> Fumarate + L-Arginine (R01086, EC 4.3.2.1). Catalysed by argininosuccinate lyase: argH (Cst_c14800).
6) L-Arginine <=> CO2 + Ammonia. Reaction R13308. No gene is listed for this step.

[C10-C20 isoprenoid biosynthesis, bacteria (module M00364, partly present)]
1) Dimethylallyl diphosphate + Isopentenyl diphosphate <=> Geranyl diphosphate. Dimethylallyl diphosphate + Isopentenyl diphosphate <=> Diphosphate + Geranyl diphosphate (R01658, EC 2.5.1.1). Catalysed by geranylgeranyl diphosphate synthase, type II: Cst_c22490.
2) Geranyl diphosphate + Isopentenyl diphosphate <=> trans,trans-Farnesyl diphosphate. Geranyl diphosphate + Isopentenyl diphosphate <=> Diphosphate + trans,trans-Farnesyl diphosphate (R02003, EC 2.5.1.10). Catalysed by geranylgeranyl diphosphate synthase, type II: Cst_c22490.
3) trans,trans-Farnesyl diphosphate + Isopentenyl diphosphate <=> Geranylgeranyl diphosphate. trans,trans-Farnesyl diphosphate + Isopentenyl diphosphate <=> Diphosphate + Geranylgeranyl diphosphate (R02061, EC 2.5.1.29). Catalysed by geranylgeranyl diphosphate synthase, type II: Cst_c22490.

[Trehalose biosynthesis, D-glucose-1P => trehalose (module M00565, partly present)]
1) D-Glucose 1-phosphate <=> ADP-glucose. ATP + D-Glucose 1-phosphate <=> Diphosphate + ADP-glucose (R00948, EC 2.7.7.27). Catalysed by glucose-1-phosphate adenylyltransferase: glgC (Cst_c20530), glgD (Cst_c20540).
2) ADP-glucose <=> Amylose. ADP-glucose + Amylose <=> ADP + Amylose (R02421, EC 2.4.1.21). Catalysed by starch synthase: glgA1 (Cst_c06200), glgA2 (Cst_c22090).
3) Amylose <=> Starch (R02110, EC 2.4.1.18). Catalysed by 1,4-alpha-glucan branching enzyme: glgB (Cst_c01040).
4) Starch <=> Maltodextrin. Reaction R11261. No gene is listed for this step.
5) Maltodextrin <=> 1-alpha-D-[(1->4)-alpha-D-Glucosyl](n-1)-alpha-D-glucopyranoside. Reaction R01824. No gene is listed for this step.
6) 1-alpha-D-[(1->4)-alpha-D-Glucosyl](n-1)-alpha-D-glucopyranoside <=> alpha,alpha-Trehalose. Reaction R11256. No gene is listed for this step.

[Further reactions]
- L-Glutamate <=> L-Glutamyl-tRNA(Glu). tRNA(Glu) + L-Glutamate + ATP <=> L-Glutamyl-tRNA(Glu) + Diphosphate + AMP (R05578, EC 6.1.1.17). Catalysed by glutamyl-tRNA synthetase: gltX (Cst_c21680).
- 2-Phosphoglycolate <=> Glycolate. 2-Phosphoglycolate + H2O <=> Glycolate + Orthophosphate (R01334, EC 3.1.3.18). Catalysed by phosphoglycolate phosphatase: Cst_c19060, Cst_c20960.
- Glycine <=> L-Serine. 5,10-Methylenetetrahydrofolate + Glycine + H2O <=> Tetrahydrofolate + L-Serine (R00945, EC 2.1.2.1). Catalysed by glycine hydroxymethyltransferase: glyA (Cst_c07730).
- Hydroxypyruvate <=> D-Glycerate. D-Glycerate + NAD+ <=> Hydroxypyruvate + NADH + H+ (R01388, EC 1.1.1.29). Catalysed by glycerate dehydrogenase: hprA (Cst_c03250).
- Glycine <=> Ammonia. Glycine + Tetrahydrofolate + NAD+ <=> 5,10-Methylenetetrahydrofolate + Ammonia + CO2 + NADH + H+ (R01221, EC 1.4.1.27). Catalysed by glycine cleavage system P protein (glycine dehydrogenase) subunit 1: gcvPA (Cst_c09860); glycine cleavage system P protein (glycine dehydrogenase) subunit 2: gcvPB (Cst_c09870); dihydrolipoyl dehydrogenase: lpdA (Cst_c08640); glycine cleavage system T protein (aminomethyltransferase): gcvT (Cst_c09840); glycine cleavage system H protein: gcvH (Cst_c09850).
- Riboflavin <=> FMN. ATP + Riboflavin <=> ADP + FMN (R00549, EC 2.7.1.26). Catalysed by riboflavin kinase / FMN adenylyltransferase: ribF (Cst_c10930).
- FMN <=> FAD. ATP + FMN <=> Diphosphate + FAD (R00161, EC 2.7.7.2). Catalysed by riboflavin kinase / FMN adenylyltransferase: ribF.
- 1,4-Dihydroxy-2-naphthoate + all-trans-Polyprenyl diphosphate <=> Demethylmenaquinol. all-trans-Polyprenyl diphosphate + 1,4-Dihydroxy-2-naphthoate <=> Demethylmenaquinol + Diphosphate + CO2 (R10757, EC 2.5.1.74). Catalysed by 1,4-dihydroxy-2-naphthoate polyprenyltransferase: Cst_c02470.
- D-Fructose 6-phosphate <=> D-Mannose 6-phosphate. D-Mannose 6-phosphate <=> D-Fructose 6-phosphate (R00772, EC 5.3.1.8). Catalysed by mannose-6-phosphate isomerase: manA2 (Cst_c12050).
- D-Mannose 1-phosphate <=> GDP-mannose. GTP + D-Mannose 1-phosphate <=> Diphosphate + GDP-mannose (R00885, EC 2.7.7.13). Catalysed by mannose-1-phosphate guanylyltransferase: mpg (Cst_c00690); mannose-1-phosphate guanylyltransferase: xanB (Cst_c15760).
- Anthraniloyl-CoA <=> 2-Methylquinolin-4-ol. Anthraniloyl-CoA + 2 Malonyl-CoA <=> 2-Methylquinolin-4-ol + 3 CO2 + 3 CoA (R12049, EC 2.3.1.-). Catalysed by acyl carrier protein: acpP (Cst_c11560).
- Indoleglycerol phosphate <=> Indole. Indoleglycerol phosphate <=> Indole + D-Glyceraldehyde 3-phosphate (R02340, EC 4.2.1.20). Catalysed by tryptophan synthase alpha chain: trpA; tryptophan synthase beta chain: trpB; tryptophan synthase beta chain: trpB2.
- L-Methionine <=> S-Adenosyl-L-methionine. Orthophosphate + Diphosphate + S-Adenosyl-L-methionine <=> ATP + L-Methionine + H2O (R00177, EC 2.5.1.6). Catalysed by S-adenosylmethionine synthetase: metK1 (Cst_c23370), metK2 (Cst_c25930).
- Acetyl-CoA + Oxaloacetate <=> Citrate. Citrate + CoA <=> Acetyl-CoA + H2O + Oxaloacetate (R00351, EC 2.3.3.1, 2.3.3.5). Catalysed by citrate synthase: prpC (Cst_c11420), gltA (Cst_c23530).
- Citrate <=> cis-Aconitate. Citrate <=> cis-Aconitate + H2O (R01325, EC 4.2.1.3). Catalysed by aconitate hydratase: leuC1 (Cst_c07680).
- cis-Aconitate <=> Isocitrate. Isocitrate <=> cis-Aconitate + H2O (R01900, EC 4.2.1.3). Catalysed by aconitate hydratase: leuC1.
- Chorismate <=> Prephenate (R01715, EC 5.4.99.5). Catalysed by chorismate mutase / prephenate dehydratase: pheA (Cst_c12950).
- Prephenate <=> Phenylpyruvate. Prephenate <=> Phenylpyruvate + H2O + CO2 (R01373, EC 4.2.1.51). Catalysed by chorismate mutase / prephenate dehydratase: pheA.
- Phenylpyruvate <=> L-Phenylalanine. L-Phenylalanine + 2-Oxoglutarate <=> Phenylpyruvate + L-Glutamate (R00694, EC 2.6.1.9). Catalysed by histidinol-phosphate aminotransferase: hisC1, hisC2.
- L-Arogenate <=> L-Phenylalanine. L-Arogenate <=> L-Phenylalanine + H2O + CO2 (R00691, EC 4.2.1.51). Catalysed by chorismate mutase / prephenate dehydratase: pheA.
- trans,trans-Farnesyl diphosphate <=> di-trans,poly-cis-Undecaprenyl diphosphate. trans,trans-Farnesyl diphosphate + 8 Isopentenyl diphosphate <=> di-trans,poly-cis-Undecaprenyl diphosphate + 8 Diphosphate (R06447, EC 2.5.1.31). Catalysed by undecaprenyl diphosphate synthase: uppS (Cst_c14320).
- Acyl-carrier protein + Malonyl-CoA <=> Malonyl-[acyl-carrier protein]. Malonyl-CoA + Acyl-carrier protein <=> CoA + Malonyl-[acyl-carrier protein] (R01626, EC 2.3.1.39). Catalysed by [acyl-carrier-protein] S-malonyltransferase: fabD3 (Cst_c11540).
- Acetaldehyde <=> Acetate. Acetaldehyde + NAD+ + H2O <=> Acetate + NADH + H+ (R00710, EC 1.2.1.3). Catalysed by aldehyde dehydrogenase (NAD+): alkH (Cst_c21730).
- cis-beta-D-Glucosyl-2-hydroxycinnamate <=> cis-2-Hydroxycinnamate. cis-beta-D-Glucosyl-2-hydroxycinnamate + H2O <=> cis-2-Hydroxycinnamate + D-Glucose (R04998, EC 3.2.1.21). Catalysed by beta-glucosidase: bxlB (Cst_c02510), bglZ (Cst_c03130), bglB (Cst_c03260), cbG (Cst_c12090).
- Malonyl-CoA <=> Dodecanoyl-[acyl-carrier protein]. Malonyl-CoA + Acetyl-CoA <=> Dodecanoyl-[acyl-carrier protein] (R11671). Catalysed by 3-oxoacyl-[acyl-carrier protein] reductase: fabG1 (Cst_c00430), fabG2 (Cst_c11550); enoyl-[acyl-carrier protein] reductase I: fabI (Cst_c09350); [acyl-carrier-protein] S-malonyltransferase: fabD3.
- Glycerone phosphate <=> sn-Glycerol 1-phosphate. sn-Glycerol 1-phosphate + NAD+ <=> Glycerone phosphate + NADH + H+ (R05679, EC 1.1.1.261). Catalysed by glycerol-1-phosphate dehydrogenase [NAD(P)+]: egsA1 (Cst_c15320), egsA2 (Cst_c16390), egsA3 (Cst_c16420).
- Glycerone phosphate <=> sn-Glycerol 1-phosphate. sn-Glycerol 1-phosphate + NADP+ <=> Glycerone phosphate + NADPH + H+ (R05680, EC 1.1.1.261). Catalysed by glycerol-1-phosphate dehydrogenase [NAD(P)+]: egsA1, egsA2, egsA3.
- Pyruvate <=> Phosphoenolpyruvate. ATP + Pyruvate <=> ADP + Phosphoenolpyruvate (R00200, EC 2.7.1.40). Catalysed by pyruvate kinase: pyk (Cst_c23300).
